Glycerophospholipid metabolism in Methylobacterium sp. Leaf92
Subsystem of Methylobacterium_sp__Leaf92_SEED_model (roschlec/phdproject), a genome-scale metabolic model of Methylobacterium sp. Leaf92. It holds 10 reactions and 11 genes.
The model file names no subsystems; reactions are grouped by the subsystem or pathway that their identifiers have in BiGG, VMH, KEGG or MetaCyc, so a group may be only a fragment of its pathway.

reaction | equation | compartment | EC | gene rule | PMID
rxn02026_c0: Serine-phosphoethanolamine ethanolaminephosphohydrolase | H2O + Serine phosphoethanolamine <-> L-Serine + H+ + Phosphoethanolamine | cytosol_0 | 3.1.4.13 | fig|1736248.4.peg.4064 | -
rxn01479_c0: CTP:ethanolamine-phosphate cytidylyltransferase | CTP + Phosphoethanolamine <-> PPi + CDPethanolamine | cytosol_0 | 2.7.7.14 | fig|1736248.4.peg.1410 | -
rxn00758_c0: sn-Glycero-3-phosphocholine glycerophosphohydrolase | H2O + Glycerophosphocholine -> H+ + Glycerol-3-phosphate + Choline | cytosol_0 | 3.1.4.2, 3.1.4.46 | fig|1736248.4.peg.1787 | -
rxn00612_c0: sn-Glycerol-3-phosphate:NADP+ 2-oxidoreductase | NADP + Glycerol-3-phosphate <-> NADPH + H+ + Glycerone-phosphate | cytosol_0 | 1.1.1.94 | fig|1736248.4.peg.3079 or fig|1736248.4.peg.3079 | -
rxn00611_c0: sn-Glycerol-3-phosphate:NAD+ 2-oxidoreductase | NAD + Glycerol-3-phosphate <-> NADH + H+ + Glycerone-phosphate | cytosol_0 | 1.1.1.8, 1.1.1.94 | fig|1736248.4.peg.3079 or fig|1736248.4.peg.3079 | -
rxn05919_c0: Acyl-CoA:glycerone-phosphate O-acyltransferase | Glycerone-phosphate + Acyl-CoA <-> CoA + Acylglycerone phosphate | cytosol_0 | 2.3.1.42 | fig|1736248.4.peg.3879 | -
rxn00616_c0: sn-Glycerol-3-phosphate:(acceptor) 2-oxidoreductase | FAD + H+ + Glycerol-3-phosphate <-> Glycerone-phosphate + FADH2 | cytosol_0 | 1.1.5.3, 1.1.99.5 | fig|1736248.4.peg.3690 | -
rxn06098_c0: Phosphatidylcholine:sterol O-acyltransferase | Sterol + Lecithin <-> 2-Lysolecithin + Steryl ester | cytosol_0 | 2.3.1.43 | fig|1736248.4.peg.46 or fig|1736248.4.peg.4661 | -
rxn01073_c0: sn-Glycero-3-phosphoethanolamine glycerophosphohydrolase | H2O + Glycerophosphoethanolamine -> H+ + Glycerol-3-phosphate + Aminoethanol | cytosol_0 | 3.1.4.2, 3.1.4.46 | fig|1736248.4.peg.1787 | -
rxn00539_c0: ethanolamine ammonia lyase acetaldehyde forming | Aminoethanol -> NH3 + Acetaldehyde | cytosol_0 | 4.3.1.7 | fig|1736248.4.peg.3270 or fig|1736248.4.peg.3271 or fig|1736248.4.peg.187 | -